Megasphaera_sp__UPII_135-E_SEED_model (LuisSoares/MMinte): Folate biosynthesis
Organism: Megasphaera sp. UPII 135-E
12 reactions and 11 genes.
The model file names no subsystems; reactions are grouped by the subsystem or pathway that their identifiers have in BiGG, VMH, KEGG or MetaCyc, so a group may be only a fragment of its pathway.

reaction | equation | compartment | EC | gene rule | PMID
rxn02504_c0: 2 amino 4 hydroxy 6 D erythro 1 2 3 trihydroxypropyl 7 8 dihydropteridine glycolaldehyde lyase | Dihydroneopterin <-> Glycolaldehyde + 6-hydroxymethyl dihydropterin | cytosol_0 | 4.1.2.25 | RefSeq.1000569.4.NZ_AFUG01000011.CDS.22254.22619.rev | -
rxn02503_c0: ATP 2 amino 4 hydroxy 6 hydroxymethyl 7 8 dihydropteridine 6 pyrophosphotransferase | ATP + 6-hydroxymethyl dihydropterin <-> AMP + H+ + 2-Amino-4-hydroxy-6-hydroxymethyl-7-8-dihydropteridinediphosphate | cytosol_0 | 2.7.6.3 | fig|1000569.4.peg.483 | -
rxn02201_c0: 2 amino 4 hydroxy 6 hydroxymethyl 7 8 dihydropteridine diphosphate 4 aminobenzoate 2 amino 4 hydroxydihydropteridine 6 methenyltransferase | ABEE + 2-Amino-4-hydroxy-6-hydroxymethyl-7-8-dihydropteridinediphosphate -> PPi + H+ + Dihydropteroate | cytosol_0 | 2.5.1.15 | (RefSeq.1000569.4.NZ_AFUG01000011.CDS.22622.23464.rev or fig|1000569.4.peg.485) or RefSeq.1000569.4.NZ_AFUG01000049.CDS.37997.39289.rev | -
rxn02200_c0: 2 amino 4 hydroxy 6 hydroxymethyl 7 8 dihydropteridine 4 aminobenzoate 2 amino 4 hydroxydihydropteridine 6 methenyltransferase | ABEE + 6-hydroxymethyl dihydropterin <-> H2O + Dihydropteroate | cytosol_0 | 2.5.1.15 | (RefSeq.1000569.4.NZ_AFUG01000011.CDS.22622.23464.rev or fig|1000569.4.peg.485) or RefSeq.1000569.4.NZ_AFUG01000049.CDS.37997.39289.rev | -
rxn01603_c0: 7,8-dihydropteroate:L-glutamate ligase (ADP-forming) | ATP + L-Glutamate + Dihydropteroate -> ADP + Phosphate + H+ + Dihydrofolate | cytosol_0 | 6.3.2.12, 6.3.2.17 | fig|1000569.4.peg.1025 and fig|1000569.4.peg.1025 | -
rxn01257_c0: chorismate:L-glutamine aminotransferase | L-Glutamine + Chorismate <-> L-Glutamate + ADC | cytosol_0 | 2.6.1.85 | fig|1000569.4.peg.3 or fig|1000569.4.peg.2 | -
rxn00689_c0: Tetrahydrofolate:L-glutamate gamma-ligase (ADP-forming) | ATP + L-Glutamate + Tetrahydrofolate -> ADP + Phosphate + H+ + THF-L-glutamate | cytosol_0 | 6.3.2.17 | fig|1000569.4.peg.1025 and fig|1000569.4.peg.1025 | -
rxn03841_c0: 4-amino-4-deoxychorismate pyruvate-lyase | ADC -> Pyruvate + H+ + ABEE | cytosol_0 | 4.1.3.38 | fig|1000569.4.peg.1 | -
rxn00302_c0: GTP 8 9 hydrolase | H2O + GTP -> Formamidopyrimidine nucleoside triphosphate | cytosol_0 | 3.5.4.16 | fig|1000569.4.peg.486 or fig|1000569.4.peg.1433 | -
rxn03419_c0: formamidopyrimidine nucleoside triphosphate amidohydrolase | H2O + Formamidopyrimidine nucleoside triphosphate <-> Formate + H+ + 2,5-Diaminopyrimidine nucleoside triphosphate | cytosol_0 | 3.5.4.16 | fig|1000569.4.peg.486 or fig|1000569.4.peg.1433 | -
rxn03421_c0: 2 5 Diaminopyrimidine nucleoside triphosphate mutase | 2,5-Diaminopyrimidine nucleoside triphosphate <-> 2,5-Diamino-6-(5'-triphosphoryl-3',4'-trihydroxy-2'-oxopentyl)- amino-4-oxopyrimidine | cytosol_0 | 3.5.4.16 | fig|1000569.4.peg.486 or fig|1000569.4.peg.1433 | -
rxn03174_c0: 2 Amino 4 hydroxy 6 erythro 1 2 3 trihydroxypropyl dihydropteridine triphosphate hydrolase | 2,5-Diamino-6-(5'-triphosphoryl-3',4'-trihydroxy-2'-oxopentyl)- amino-4-oxopyrimidine -> H2O + 7,8-Dihydroneopterin 3'-triphosphate | cytosol_0 | 3.5.4.16 | fig|1000569.4.peg.486 or fig|1000569.4.peg.1433 | -